A KEGG organism pathway
Organism: Chelativorans sp. BNC1 (Prokaryotes > Bacteria > Alphaproteobacteria > Chelativorans)
Genes are placed on KEGG's reference pathway by orthology. The organism may not use every step.

Reaction sequence 1 (genes listed for only part of it):
1) Pyruvate => (R)-2-Methylmalate. Reaction R07399. No gene is listed for this step.
2) (R)-2-Methylmalate <=> 2-Methylmaleate. (R)-2-Methylmalate <=> 2-Methylmaleate + H2O (R03896, EC 4.2.1.35). Catalysed by 3-isopropylmalate/(R)-2-methylmalate dehydratase large subunit: Meso_3448; 3-isopropylmalate/(R)-2-methylmalate dehydratase small subunit: Meso_3269.
3) 2-Methylmaleate <=> D-erythro-3-Methylmalate. 2-Methylmaleate + H2O <=> D-erythro-3-Methylmalate (R03898, EC 4.2.1.35). Catalysed by 3-isopropylmalate/(R)-2-methylmalate dehydratase large subunit: Meso_3448; 3-isopropylmalate/(R)-2-methylmalate dehydratase small subunit: Meso_3269.
4) D-erythro-3-Methylmalate <=> 2-Oxobutanoate. 2-Oxobutanoate + CO2 + NADH + H+ <=> D-erythro-3-Methylmalate + NAD+ (R00994, EC 1.1.1.85). Catalysed by 3-isopropylmalate dehydrogenase: Meso_3381.

Further reactions:
* Pyruvate => Parapyruvate. Parapyruvate <=> 2 Pyruvate (R00008, EC 4.1.3.17). Catalysed by 4-hydroxy-4-methyl-2-oxoglutarate aldolase: Meso_1063.
* Pyruvate => (S)-2-Acetolactate. (S)-2-Acetolactate + CO2 <=> 2 Pyruvate (R00226, EC 2.2.1.6). Catalysed by acetolactate synthase I/II/III large subunit: Meso_0823, Meso_1062, Meso_1488, Meso_2037, Meso_2924, Meso_2939, Meso_3304, Meso_3590; acetolactate synthase I/III small subunit: Meso_1489.
* Itaconate <=> Itaconyl-CoA. ATP + Itaconate + CoA <=> ADP + Orthophosphate + Itaconyl-CoA (R02404, EC 6.2.1.5). Catalysed by succinyl-CoA synthetase alpha subunit: Meso_3397; succinyl-CoA synthetase beta subunit: Meso_3396.

Compounds on the reference map, across all species:
Pyruvate; Acetyl-CoA; L-Glutamate; 2-Oxoglutarate; Acetate; Glyoxylate; Propanoyl-CoA; 2-Oxobutanoate; cis-Aconitate; Itaconate; Itaconyl-CoA; 4-Methylene-L-glutamate; (R)-Acetoin; (3S)-Citramalyl-CoA; 4-Methylene-L-glutamine; Mesaconate; 2-Methylmaleate; trans-Aconitate; (R)-2-Methylmalate; (S)-2-Methylmalate; 2-Hydroxyglutarate; Propanoyl phosphate; L-threo-3-Methylaspartate; (S)-2-Acetolactate; L-erythro-3-Methylmalyl-CoA; 2-Methylfumaryl-CoA; L-threo-3-Methylmalate; Methyloxaloacetate; D-threo-3-Methylmalate; D-erythro-3-Methylmalate; Parapyruvate; 4-Hydroxy-4-methylglutamate; 4-Methylene-2-oxoglutarate; 4-Methyl-L-glutamate; 2-Hydroxyparaconate

This pathway is C5-Branched dibasic acid metabolism - Chelativorans sp. BNC1.
KEGG pathway mes00660
Class: Metabolism > Carbohydrate metabolism

Related pathways:
* Glycolysis / Gluconeogenesis; Citrate cycle (TCA cycle); Alanine, aspartate and glutamate metabolism; Valine, leucine and isoleucine biosynthesis; Pyruvate metabolism; Propanoate metabolism; Nicotinate and nicotinamide metabolism
